One subsystem of AGORA2 Enterococcus faecalis B1933, a genome-scale metabolic model of Enterococcus faecalis B1933, version 2.01: 3 reactions and 5 genes.

reaction | equation | compartment | EC | gene rule | PMID
Acetyl Coenzyme A Carboxylase | Acetyl-CoA + ATP + Bicarbonate => ADP + H+ + Malonyl-CoA + phosphate | cytosol | 6.4.1.2 | SO9_RS04130 | -
Malonyl Coenzyme A-Acp Transacylase | acyl carrier protein + Malonyl-CoA <=> CoA + Malonyl-[acyl-carrier protein] | cytosol | 2.3.1.85 | SO9_RS17975 | -
Acetyl Coenzyme A Acp Transacylase | acyl carrier protein + Acetyl-CoA <=> Acetyl-ACP + CoA | cytosol | 2.3.1.38 | (SO9_RS17965 or SO9_RS05845) and SO9_RS17990 | -

Subsystem: Fatty acid oxidation